Lactobacillus plantarum strain P42 (Tjmoutinho/Lactobacillus): Fructose and mannose metabolism
Organism: Lactiplantibacillus plantarum
9 reactions and 11 genes.
The model file names no subsystems; reactions are grouped by the subsystem or pathway that their identifiers have in BiGG, VMH, KEGG or MetaCyc, so a group may be only a fragment of its pathway.

1. D-sorbitol-6-phosphate:NAD 2-oxidoreductase, EC 1.1.1.140
   NAD + Sorbitol 6-phosphate <-> NADH + H+ + D-fructose-6-phosphate  (cytosol)
   Genes: 1590_._329_._peg_._264 or 1590_._329_._peg_._264

2. ATP:6-deoxy-L-galactose 1-phosphotransferase, EC 2.7.1.52
   ATP + L-Fucose <-> ADP + H+ + L-Fucose 1-phosphate  (cytosol)
   Genes: 1590_._329_._peg_._995

3. ATP:D-fructose 1-phosphotransferase, EC 2.7.1.3
   ATP + D-Fructose <-> ADP + H+ + D-fructose-1-phosphate  (cytosol)
   Genes: 1590_._329_._peg_._2349

4. ATP:D-fructose-1-phosphate 6-phosphotransferase, EC 2.7.1.56
   ATP + D-fructose-1-phosphate <-> ADP + H+ + D-fructose-1,6-bisphosphate  (cytosol)
   Genes: 1590_._329_._peg_._995 or 1590_._329_._peg_._126

5. D-Fructose 1-phosphate D-glyceraldehyde-3-phosphate-lyase, EC 4.1.2.13
   D-fructose-1-phosphate <-> Glycerone-phosphate + D-Glyceraldehyde  (cytosol)
   Genes: 1590_._329_._peg_._1670

6. L-Rhamnulose-1-phosphate lactaldehyde-lyase, EC 4.1.2.19
   L-Rhamnulose 1-phosphate <-> Glycerone-phosphate + L-Lactaldehyde  (cytosol)
   Genes: 1590_._329_._peg_._204 or (1590_._329_._peg_._176 or 1590_._329_._peg_._2044)

7. ATP:D-glyceraldehyde 3-phosphotransferase, EC 2.7.1.28
   ATP + D-Glyceraldehyde <-> ADP + H+ + Glyceraldehyde3-phosphate  (cytosol)
   Genes: 1590_._329_._peg_._2224

8. L-Rhamnose ketol-isomerase, EC 5.3.1.14
   L-Rhamnose <-> L-Rhamnulose  (cytosol)
   Genes: 1590_._329_._peg_._205 or 1590_._329_._peg_._205

9. ATP:L-rhamnulose 1-phosphotransferase, EC 2.7.1.5
   ATP + L-Rhamnulose <-> ADP + H+ + L-Rhamnulose 1-phosphate  (cytosol)
   Genes: 1590_._329_._peg_._207

Genes: 1590_._329_._peg_._2224, 1590_._329_._peg_._995, 1590_._329_._peg_._126, 1590_._329_._peg_._207, 1590_._329_._peg_._264, 1590_._329_._peg_._2349, 1590_._329_._peg_._1670, 1590_._329_._peg_._205, 1590_._329_._peg_._204, 1590_._329_._peg_._176, 1590_._329_._peg_._2044